Phenylalanine metabolism in Gardnerella vaginalis
Subsystem of 2702.465 (emmamglass/bacterialvaginosis_interactions), a genome-scale metabolic model of Gardnerella vaginalis. It holds 6 reactions and 6 genes.
The model file names no subsystems; reactions are grouped by the subsystem or pathway that their identifiers have in BiGG, VMH, KEGG or MetaCyc, so a group may be only a fragment of its pathway.
The model names genes by KEGG entries, such as lagg:B0E33_10030. These are probably homologs, not this organism's own genes.

1. 2-phenylacetamide amidohydrolase (rxn32389_c), EC 3.5.1.4
   2-Phenylacetamide + H2O + H+ <-> PACT + NH3  (cytosol)
   Genes: lagg:B0E33_10030

2. Phenylacetate-Coa Ligase (rxn30045_c), EC 6.2.1.30
   ATP + CoA + PACT -> Phenylacetyl-CoA + PPi + AMP + 2 H+  (cytosol)
   Genes: dov:DSCO28_35770 or dwd:DSCW_47150

3. Aldehyde:NADP+ oxidoreductase (rxn01841_c), EC 1.2.1.5
   alpha-Tolualdehyde + H2O + NADP <-> NADPH + H+ + PACT  (cytosol)

4. Phenylpyruvate keto-enol-isomerase (rxn01004_c), EC 5.3.2.1
   Phenylpyruvate <-> enol-Phenylpyruvate  (cytosol)
   Genes: sye:Syncc9902_1470

5. Acetaldehyde Dehydrogenase (Acetylating) (rxn32711_c), EC 1.2.1.10
   Acetaldehyde + NAD + CoA <-> NADH + Acetyl-CoA + H+  (cytosol)
   Genes: gvh:HMPREF9231_0240

6. Phenylalanine Transaminase (rxn38254_c), EC 2.6.1.1, 2.6.1.5, 2.6.1.57
   L-Glutamate + Phenylpyruvate <-> L-Phenylalanine + 2-Oxoglutarate  (cytosol)
   Genes: gva:HMPREF0424_1220

Genes: lagg:B0E33_10030, dov:DSCO28_35770, dwd:DSCW_47150, sye:Syncc9902_1470, gvh:HMPREF9231_0240, gva:HMPREF0424_1220